Cofactor and Prosthetic Group Metabolism in an organism or community that the file does not name
Subsystem of SRR9219937.asm1 (Gibbons-Lab/2021_microbiome_course_data), a genome-scale metabolic model of an organism or community that the file does not name. It holds 22 reactions and 28 genes.
The model file names no subsystems; reactions are grouped by the subsystem or pathway that their identifiers have in BiGG, VMH, KEGG or MetaCyc, so a group may be only a fragment of its pathway.

reaction | equation | compartment | EC | gene rule | PMID
Alkaline phosphatase (Dihydroneopterin) | 2-Amino-4-hydroxy-6-(erythro-1,2,3-trihydroxypropyl)dihydropteridine triphosphate + 3 H2O => Dihydroneopterin + 2 H+ + 3 Phosphate | cytosol | - | k141_59_112 | -
GTP cyclohydrolase II | GTP + 3 H2O => 2 5 Diamino 6 hydroxy 4 5 phosphoribosylamino pyrimidine + Formate + 2 H+ + Diphosphate | cytosol | - | k141_33_8 | -
ATP:GTP 3'-diphosphotransferase | ATP + GTP => AMP + Guanosine 3'-diphosphate 5'-triphosphate + H+ | cytosol | 2.7.6.5 | k141_97_56 | -
Hydroxymethylpyrimidine kinase (ATP) | 4-Amino-5-hydroxymethyl-2-methylpyrimidine + ATP => 4-Amino-2-methyl-5-phosphomethylpyrimidine + ADP + H+ | cytosol | - | k141_214_57 | -
6-hydroxymethyl-dihydropterin pyrophosphokinase | 6-hydroxymethyl dihydropterin + ATP => 6-hydroxymethyl-dihydropterin pyrophosphate + AMP + H+ | cytosol | - | k141_196_205 | -
Lipoate-ATP adenylate transferase | ATP + H+ + Lipoate => Lipoyl-AMP + Diphosphate | cytosol | - | k141_196_51 | -
Nicotinamide ribonucleotide phosphohydrolase | H2O + NMN => Phosphate + N Ribosylnicotinamide | cytosol | - | k141_59_18 | -
Purine-nucleoside phosphorylase | Phosphate + N Ribosylnicotinamide <=> Nicotinamide + Alpha-D-Ribose 1-phosphate + H+ | cytosol | - | k141_196_49 | -
Nucleotide phosphatase | Nicotinate D-ribonucleoside + Phosphate <=> Nicotinate + Alpha-D-Ribose 1-phosphate + H+ | cytosol | - | k141_196_49 | -
Pantothenate synthase | Beta-Alanine + ATP + (R)-Pantoate => AMP + (R)-Pantothenate + Diphosphate + H+ | cytosol | - | k141_196_196 | -
Phosphopantothenate-cysteine ligase | D-4'-Phosphopantothenate + CTP + L-Cysteine => N-((R)-4-Phosphopantothenoyl)-L-cysteine + CMP + Diphosphate + H+ | cytosol | - | k141_97_45 | -
Pyridoxal kinase | ATP + Pyridoxal => ADP + Pyridoxal 5'-phosphate + H+ | cytosol | - | k141_214_57 | -
Riboflavin synthase | 4-(1-D-Ribitylamino)-5-aminouracil + 3,4-dihydroxy-2-butanone 4-phosphate => 6,7-Dimethyl-8-(1-D-ribityl)lumazine + 2 H2O + Phosphate | cytosol | - | k141_59_82 | -
Staphyloferrin A Mediated Iron Acquisition | Fe2+ + Staphyloferrin A <=> Iron bound extracellular staphyloferrin A | extracellular space | - | k141_156_97 and k141_18_7 and k141_18_9 | -
Staphyloferrin B Mediated Iron Acquisition | Fe2+ + Staphyloferrin B <=> Iron bound extracellular staphyloferrin B | extracellular space | - | k141_156_97 and k141_18_7 and k141_18_9 | -
Superoxide dismutase | 2 Superoxide anion + 2 H+ => Hydrogen peroxide + O2 | cytosol | - | k141_1_58 | -
Hydrogen peroxide reductase (thioredoxin) | Hydrogen peroxide + Reduced thioredoxin => 2 H2O + Oxidized thioredoxin | cytosol | 1.11.1.15, 1.11.1.16 | k141_180_87 or k141_18_25 or k141_83_17 or (k141_180_87 and k141_18_25) or (k141_180_87 and k141_83_17) or (k141_18_25 and k141_83_17) or (k141_200_34 and k141_23_32) or (k141_23_32 and k141_59_6) or (k141_23_32 and k141_83_17) or (k141_180_87 and k141_18_25 and k141_83_17) or (k141_18_25 and k141_18_26 and k141_200_34) or (k141_18_25 and k141_18_26 and k141_83_17) | -
Thiazole phosphate synthesis | ATP + L-Cysteine + 1-deoxy-D-xylulose 5-phosphate + L-Tyrosine => 4-Hydroxy-benzyl alcohol + 4-Methyl-5-(2-phosphoethyl)-thiazole + L-Alanine + AMP + CO2 + H2O + Diphosphate + H+ | cytosol | - | k141_206_20 | -
Uroporphyrinogen methyltransferase | 2 S-Adenosyl-L-methionine + Uroporphyrinogen III => 2 S-Adenosyl-L-homocysteine + Dihydrosirohydrochlorin + H+ | cytosol | - | k141_53_59 | -
Glycine-cleavage complex | GcvH N6-(lipoyl)lysine + Glycine + H+ => CO2 + S-Aminomethyldihydrolipoylprotein (gcvH) | cytosol | - | k141_194_40 and k141_194_41 | -
Glycine cleavage complex | S-Aminomethyldihydrolipoylprotein (gcvH) + 5,6,7,8-Tetrahydrofolate => Dihydrolipolprotein (gcvH) + 5,10-Methylenetetrahydrofolate + Ammonium | cytosol | - | k141_194_41 and k141_194_42 | -
Glycine-cleavage complex | Dihydrolipolprotein (gcvH) + Nicotinamide adenine dinucleotide <=> GcvH N6-(lipoyl)lysine + H+ + Nicotinamide adenine dinucleotide - reduced | cytosol | - | k141_194_41 and k141_196_179 | -